Biosynthesis of secondary metabolites - Xanthomonas citri pv. fuscans (part 3 of 3)
KEGG pathway xfu01110
Organism: Xanthomonas citri pv. fuscans (Prokaryotes > Bacteria > other Gammaproteobacteria > Xanthomonas)
Genes are placed on KEGG's reference pathway by orthology. The organism may not use every step.

Further reactions:
  sn-Glycerol 3-phosphate <=> Glycerone phosphate. sn-Glycerol 3-phosphate + NAD+ <=> Glycerone phosphate + NADH + H+ (R00842, EC 1.1.1.94). Catalysed by glycerol-3-phosphate dehydrogenase (NAD(P)+): gpsA (XFF4834R_chr01930).
  sn-Glycerol 3-phosphate <=> Glycerone phosphate. sn-Glycerol 3-phosphate + NADP+ <=> Glycerone phosphate + NADPH + H+ (R00844, EC 1.1.1.94). Catalysed by glycerol-3-phosphate dehydrogenase (NAD(P)+): gpsA.
  sn-Glycerol 3-phosphate <=> Glycerone phosphate. sn-Glycerol 3-phosphate + FAD <=> Glycerone phosphate + FADH2 (R00848, EC 1.1.5.3). Catalysed by glycerol-3-phosphate dehydrogenase: glpD (XFF4834R_chr03440).
  sn-Glycerol 3-phosphate <=> 1-Acyl-sn-glycerol 3-phosphate. sn-Glycerol 3-phosphate + Acyl-CoA <=> 1-Acyl-sn-glycerol 3-phosphate + CoA (R00851, EC 2.3.1.15). Catalysed by glycerol-3-phosphate O-acyltransferase: plsB (XFF4834R_chr41360).
  D-Ribulose 5-phosphate <=> D-Xylulose 5-phosphate (R01529, EC 5.1.3.1). Catalysed by ribulose-phosphate 3-epimerase: XFF4834R_chr04620.
  2-Polyprenyl-6-methoxyphenol <=> 2-Polyprenyl-6-methoxy-1,4-benzoquinone. 2-Polyprenyl-6-methoxyphenol + Oxygen <=> 2-Polyprenyl-6-methoxy-1,4-benzoquinone + H2O (R08773, EC 1.14.13.-). Catalysed by 2-octaprenyl-6-methoxyphenol hydroxylase: XFF4834R_chr08750.
  2-Polyprenyl-6-methoxy-1,4-benzoquinone <=> 2-Polyprenyl-3-methyl-6-methoxy-1,4-benzoquinone. 2-Polyprenyl-6-methoxy-1,4-benzoquinone + S-Adenosyl-L-methionine <=> 2-Polyprenyl-3-methyl-6-methoxy-1,4-benzoquinone + S-Adenosyl-L-homocysteine (R08774). Catalysed by demethylmenaquinone methyltransferase / 2-methoxy-6-polyprenyl-1,4-benzoquinol methylase: ubiE.
  2-Polyprenyl-3-methyl-6-methoxy-1,4-benzoquinone <=> 2-Polyprenyl-3-methyl-5-hydroxy-6-methoxy-1,4-benzoquinone. 2-Polyprenyl-3-methyl-6-methoxy-1,4-benzoquinone + Reduced acceptor + Oxygen <=> 2-Polyprenyl-3-methyl-5-hydroxy-6-methoxy-1,4-benzoquinone + Acceptor + H2O (R08775, EC 1.14.13.-). Catalysed by 3-demethoxyubiquinol 3-hydroxylase: XFF4834R_chr08760; 3-demethoxyubiquinol 3-hydroxylase: XFF4834R_chr04850.
  D-Fructose 6-phosphate <=> D-Fructose 1,6-bisphosphate. ATP + D-Fructose 6-phosphate <=> ADP + D-Fructose 1,6-bisphosphate (R00756, EC 2.7.1.11). Catalysed by ATP-dependent phosphofructokinase / diphosphate-dependent phosphofructokinase: pfkA (XFF4834R_chr12090).
  D-Fructose 1,6-bisphosphate <=> Glycerone phosphate + D-Glyceraldehyde 3-phosphate (R01068, EC 4.1.2.13). Catalysed by fructose-bisphosphate aldolase, class I: XFF4834R_chr13050.
  D-Glyceraldehyde 3-phosphate <=> Glycerone phosphate (R01015, EC 5.3.1.1). Catalysed by triosephosphate isomerase (TIM): tpiA (XFF4834R_chr27030).
  D-Glyceraldehyde 3-phosphate <=> 3-Phospho-D-glyceroyl phosphate. D-Glyceraldehyde 3-phosphate + Orthophosphate + NAD+ <=> 3-Phospho-D-glyceroyl phosphate + NADH + H+ (R01061, EC 1.2.1.12). Catalysed by glyceraldehyde 3-phosphate dehydrogenase (phosphorylating): gapA (XFF4834R_chr12980).
  D-Glyceraldehyde 3-phosphate + D-Fructose 6-phosphate <=> D-Erythrose 4-phosphate + D-Xylulose 5-phosphate. D-Fructose 6-phosphate + D-Glyceraldehyde 3-phosphate <=> D-Erythrose 4-phosphate + D-Xylulose 5-phosphate (R01067, EC 2.2.1.1). Catalysed by transketolase: tktA (XFF4834R_chr12790).
  D-Glyceraldehyde 3-phosphate + Sedoheptulose 7-phosphate <=> D-Xylulose 5-phosphate + D-Ribose 5-phosphate. Sedoheptulose 7-phosphate + D-Glyceraldehyde 3-phosphate <=> D-Ribose 5-phosphate + D-Xylulose 5-phosphate (R01641, EC 2.2.1.1). Catalysed by transketolase: tktA.
  D-Ribose 5-phosphate <=> 5-Phospho-alpha-D-ribose 1-diphosphate. ATP + D-Ribose 5-phosphate <=> AMP + 5-Phospho-alpha-D-ribose 1-diphosphate (R01049, EC 2.7.6.1). Catalysed by ribose-phosphate pyrophosphokinase: prsA (XFF4834R_chr09560).
  D-Ribose 5-phosphate <=> D-Ribulose 5-phosphate (R01056, EC 5.3.1.6). Catalysed by ribose 5-phosphate isomerase A: rpiA (XFF4834R_chr12330); ribose 5-phosphate isomerase B: XFF4834R_chr00830.
  D-Glyceraldehyde 3-phosphate + Sedoheptulose 7-phosphate <=> D-Erythrose 4-phosphate + D-Fructose 6-phosphate. Sedoheptulose 7-phosphate + D-Glyceraldehyde 3-phosphate <=> D-Erythrose 4-phosphate + D-Fructose 6-phosphate (R08575, EC 2.2.1.2). Catalysed by transaldolase: talB (XFF4834R_chr09090).
  D-Fructose 6-phosphate <=> D-Fructose 1,6-bisphosphate. D-Fructose 1,6-bisphosphate + H2O <=> D-Fructose 6-phosphate + Orthophosphate (R00762, EC 3.1.3.11). Catalysed by fructose-1,6-bisphosphatase I: XFF4834R_chr01300.
  D-Fructose 6-phosphate <=> D-Fructose 1,6-bisphosphate. Diphosphate + D-Fructose 6-phosphate <=> Orthophosphate + D-Fructose 1,6-bisphosphate (R00764, EC 2.7.1.90). Catalysed by ATP-dependent phosphofructokinase / diphosphate-dependent phosphofructokinase: pfkA.
  L-2-Aminoadipate <=> 2-Oxoadipate. L-2-Aminoadipate + 2-Oxoglutarate <=> 2-Oxoadipate + L-Glutamate (R01939, EC 2.6.1.39). Catalysed by 2-aminoadipate transaminase: XFF4834R_chr20030.
  2-Oxoadipate <=> Glutaryl-CoA. 2-Oxoadipate + CoA + NAD+ <=> Glutaryl-CoA + CO2 + NADH + H+ (R01933, EC 1.2.1.-). Catalysed by dihydrolipoyl dehydrogenase: XFF4834R_chr29820, lpdA; 2-oxoglutarate dehydrogenase E2 component (dihydrolipoamide succinyltransferase): sucB.
  Glutaryl-CoA <=> Crotonoyl-CoA. Glutaryl-CoA + Electron-transferring flavoprotein <=> Crotonoyl-CoA + Reduced electron-transferring flavoprotein + CO2 (R02488, EC 1.3.8.6). Catalysed by glutaryl-CoA dehydrogenase: XFF4834R_chr30260.
  Indole <=> L-Tryptophan. L-Serine + Indole <=> L-Tryptophan + H2O (R00674, EC 4.2.1.20). Catalysed by tryptophan synthase alpha chain: trpA; tryptophan synthase beta chain: trpB.
  S-Adenosyl-L-methionine <=> S-Adenosylmethioninamine. S-Adenosyl-L-methionine + H+ <=> S-Adenosylmethioninamine + CO2 (R00178, EC 4.1.1.50). Catalysed by S-adenosylmethionine decarboxylase: speD (XFF4834R_chr04830).
  L-Arginine <=> Urea + L-Ornithine. L-Arginine + H2O <=> L-Ornithine + Urea (R00551, EC 3.5.3.1). Catalysed by arginase: argI (XFF4834R_chr38750).
  L-Arginine <=> Agmatine. L-Arginine <=> Agmatine + CO2 (R00566, EC 4.1.1.19). Catalysed by arginine decarboxylase: speA (XFF4834R_chr38130).
  Prephenate <=> 3-(4-Hydroxyphenyl)pyruvate. Prephenate + NAD+ <=> 3-(4-Hydroxyphenyl)pyruvate + CO2 + NADH + H+ (R01728, EC 1.3.1.12). Catalysed by prephenate dehydrogenase: XFF4834R_chr29910.
  Isocitrate <=> 2-Oxoglutarate. Isocitrate + NAD+ <=> 2-Oxoglutarate + CO2 + NADH + H+ (R00709, EC 1.1.1.41). Catalysed by isocitrate dehydrogenase (NAD+): XFF4834R_chr10500.
  Isocitrate <=> Oxalosuccinate. Isocitrate + NADP+ <=> Oxalosuccinate + NADPH + H+ (R01899, EC 1.1.1.42). Catalysed by isocitrate dehydrogenase: XFF4834R_chr37300.
  Oxalosuccinate <=> 2-Oxoglutarate. Oxalosuccinate <=> 2-Oxoglutarate + CO2 (R00268, EC 1.1.1.42). Catalysed by isocitrate dehydrogenase: XFF4834R_chr37300.
  (S)-Malate <=> Fumarate. (S)-Malate <=> Fumarate + H2O (R01082, EC 4.2.1.2). Catalysed by fumarate hydratase, class I: fumA (XFF4834R_chr30380); fumarate hydratase, class II: fumC (XFF4834R_chr29720).
  D-Glucose 1-phosphate <=> alpha-D-Glucose 6-phosphate (R00959, EC 5.4.2.2). Catalysed by phosphomannomutase / phosphoglucomutase: xanA, XFF4834R_chr38000.
  alpha-D-Glucose 6-phosphate <=> beta-D-Glucose 6-phosphate (R02739, EC 5.1.3.15, 5.3.1.9). Catalysed by glucose-6-phosphate 1-epimerase: XFF4834R_chr41640; glucose-6-phosphate isomerase: XFF4834R_chr19180.
  beta-D-Glucose 6-phosphate <=> D-Glucono-1,5-lactone 6-phosphate. beta-D-Glucose 6-phosphate + NADP+ <=> D-Glucono-1,5-lactone 6-phosphate + NADPH + H+ (R02736, EC 1.1.1.363, 1.1.1.49). Catalysed by glucose-6-phosphate 1-dehydrogenase: XFF4834R_chr21760, XFF4834R_chr39490.
  D-Glucono-1,5-lactone 6-phosphate <=> 6-Phospho-D-gluconate. D-Glucono-1,5-lactone 6-phosphate + H2O <=> 6-Phospho-D-gluconate (R02035, EC 3.1.1.31). Catalysed by 6-phosphogluconolactonase: XFF4834R_chr21740.
  6-Phospho-D-gluconate <=> D-Ribulose 5-phosphate. 6-Phospho-D-gluconate + NADP+ <=> D-Ribulose 5-phosphate + CO2 + NADPH + H+ (R01528, EC 1.1.1.44). Catalysed by 6-phosphogluconate dehydrogenase: XFF4834R_chr06890.
  6-Phospho-D-gluconate <=> D-Ribulose 5-phosphate. 6-Phospho-D-gluconate + NAD+ <=> D-Ribulose 5-phosphate + CO2 + NADH + H+ (R10221, EC 1.1.1.343). Catalysed by 6-phosphogluconate dehydrogenase: XFF4834R_chr06890.
  beta-D-Glucose 6-phosphate <=> D-Glucono-1,5-lactone 6-phosphate. beta-D-Glucose 6-phosphate + NAD+ <=> D-Glucono-1,5-lactone 6-phosphate + NADH + H+ (R10907, EC 1.1.1.363). Catalysed by glucose-6-phosphate 1-dehydrogenase: XFF4834R_chr21760, XFF4834R_chr39490.
  alpha-D-Glucose 6-phosphate <=> beta-D-Fructose 6-phosphate (R02740, EC 5.3.1.9). Catalysed by glucose-6-phosphate isomerase: XFF4834R_chr19180.
  alpha-D-Glucose 6-phosphate <=> D-Fructose 6-phosphate (R13199, EC 5.3.1.9). Catalysed by glucose-6-phosphate isomerase: XFF4834R_chr19180.
  D-Glucose 1-phosphate <=> D-Glucose 6-phosphate (R08639, EC 5.4.2.2). Catalysed by phosphomannomutase / phosphoglucomutase: xanA, XFF4834R_chr38000.
  D-Glucose 6-phosphate <=> D-Glucose. ATP + D-Glucose <=> ADP + D-Glucose 6-phosphate (R00299, EC 2.7.1.2). Catalysed by glucokinase: nagKIIB (XFF4834R_chr15120), nagKIIA (XFF4834R_chr15640), glk (XFF4834R_chr21750).
  D-Glucono-1,5-lactone <=> D-Gluconic acid. D-Glucono-1,5-lactone + H2O <=> D-Gluconic acid (R01519, EC 3.1.1.17). Catalysed by gluconolactonase: XFF4834R_chr05430, XFF4834R_chr41210.
  D-Gluconic acid <=> 6-Phospho-D-gluconate. ATP + D-Gluconic acid <=> ADP + 6-Phospho-D-gluconate (R01737, EC 2.7.1.12). Catalysed by gluconokinase: XFF4834R_chr40680.
  D-Glucose <=> D-Glucono-1,5-lactone. D-Glucose + Ubiquinone <=> D-Glucono-1,5-lactone + Ubiquinol (R06620, EC 1.1.5.2). Catalysed by quinoprotein glucose dehydrogenase: XFF4834R_chr14150, XFF4834R_chr28740.
  D-Glucose 6-phosphate <=> D-Fructose 6-phosphate (R00771, EC 5.3.1.9). Catalysed by glucose-6-phosphate isomerase: XFF4834R_chr19180.
  1D-myo-Inositol 3-phosphate <=> myo-Inositol. 1D-myo-Inositol 3-phosphate + H2O <=> myo-Inositol + Orthophosphate (R01187, EC 3.1.3.25). Catalysed by myo-inositol-1(or 4)-monophosphatase: suhB (XFF4834R_chr23960).
  Starch <=> D-Glucose 1-phosphate. Starch + Orthophosphate <=> Amylose + D-Glucose 1-phosphate (R02111, EC 2.4.1.1). Catalysed by 4-alpha-glucanotransferase: malQ (XFF4834R_chr04200).
  Starch <=> Maltose + Dextrin. Starch <=> Dextrin + Maltose (R02112, EC 3.2.1.1). Catalysed by alpha-amylase: XFF4834R_chr08020; maltose alpha-D-glucosyltransferase / alpha-amylase: XFF4834R_chr00970.
  Maltodextrin <=> Maltose. Maltodextrin + H2O <=> Maltose (R11262, EC 3.2.1.1). Catalysed by alpha-amylase: XFF4834R_chr08020; maltose alpha-D-glucosyltransferase / alpha-amylase: XFF4834R_chr00970.
  alpha,alpha-Trehalose <=> D-Glucose. alpha,alpha-Trehalose + H2O <=> 2 D-Glucose (R00010, EC 3.2.1.28). Catalysed by alpha,alpha-trehalase: treA (XFF4834R_chr06150).
  L-Homoserine <=> O-Succinyl-L-homoserine. Succinyl-CoA + L-Homoserine <=> CoA + O-Succinyl-L-homoserine (R01777, EC 2.3.1.46). Catalysed by homoserine O-acetyltransferase/O-succinyltransferase: XFF4834R_chr16000, XFF4834R_chr23360.
  O-Succinyl-L-homoserine <=> Succinate + L-Cystathionine. O-Succinyl-L-homoserine + L-Cysteine <=> L-Cystathionine + Succinate (R03260, EC 2.5.1.48). Catalysed by cystathionine gamma-synthase: metB1 (XFF4834R_chr16010).
  Succinate <=> Succinyl-CoA. ATP + Succinate + CoA <=> ADP + Orthophosphate + Succinyl-CoA (R00405, EC 6.2.1.5). Catalysed by succinyl-CoA synthetase alpha subunit: sucD (XFF4834R_chr14050); succinyl-CoA synthetase beta subunit: sucC (XFF4834R_chr14040).
  Succinate <=> Fumarate. Quinone + Succinate <=> Hydroquinone + Fumarate (R02164, EC 1.3.5.1). Catalysed by succinate dehydrogenase flavoprotein subunit: sdhA (XFF4834R_chr21820); succinate dehydrogenase iron-sulfur subunit: sdhB (XFF4834R_chr21840); succinate dehydrogenase cytochrome b subunit: sdhC (XFF4834R_chr21800); succinate dehydrogenase membrane anchor subunit: XFF4834R_chr21810.
  L-Threonine <=> Glycine. L-Threonine <=> Glycine + Acetaldehyde (R00751, EC 4.1.2.48). Catalysed by threonine aldolase: XFF4834R_chr04660.
  L-Threonine <=> 2-Oxobutanoate. L-Threonine <=> 2-Oxobutanoate + Ammonia (R00996, EC 4.3.1.19). Catalysed by threonine dehydratase: XFF4834R_chr03650, tdcB.
  beta-Citronellol <=> (R)-(+)-Citronellal. beta-Citronellol + NAD+ <=> (R)-(+)-Citronellal + NADH + H+ (R10125, EC 1.1.1.-). Catalysed by citronellol/citronellal dehydrogenase: XFF4834R_chr12160.
  Penicillin <=> Penicilloic acid. Penicillin + H2O <=> Penicilloic acid (R06363, EC 3.5.2.6). Catalysed by beta-lactamase class A: XFF4834R_chr14660.
  Fe-coproporphyrin III <=> Coproporphyrin III. Fe-coproporphyrin III + 2 H+ <=> Coproporphyrin III + Fe2+ (R11329, EC 4.99.1.9). Catalysed by protoporphyrin/coproporphyrin ferrochelatase: hemH.
  Aminofructose 6-phosphate <=> Iminoerythrose 4-phosphate. Aminofructose 6-phosphate + D-Ribose 5-phosphate <=> Iminoerythrose 4-phosphate + Sedoheptulose 7-phosphate (R06590, EC 2.2.1.1). Catalysed by transketolase: tktA.
  AMP <=> ADP. ATP + AMP <=> 2 ADP (R00127, EC 2.7.4.3). Catalysed by adenylate kinase: adk (XFF4834R_chr12100).
  IMP <=> 1-(5'-Phosphoribosyl)-5-formamido-4-imidazolecarboxamide. IMP + H2O <=> 1-(5'-Phosphoribosyl)-5-formamido-4-imidazolecarboxamide (R01127, EC 3.5.4.10). Catalysed by phosphoribosylaminoimidazolecarboxamide formyltransferase / IMP cyclohydrolase: purH (XFF4834R_chr05100).
  IMP <=> Xanthosine 5'-phosphate. IMP + NAD+ + H2O <=> Xanthosine 5'-phosphate + NADH + H+ (R01130, EC 1.1.1.205). Catalysed by IMP dehydrogenase: guaB (XFF4834R_chr22910).
  Xanthosine 5'-phosphate <=> Xanthine. Xanthosine 5'-phosphate + Diphosphate <=> Xanthine + 5-Phospho-alpha-D-ribose 1-diphosphate (R02142, EC 2.4.2.8). Catalysed by hypoxanthine phosphoribosyltransferase: hpt (XFF4834R_chr31660).
  Xanthosine 5'-phosphate <=> Xanthosine. Xanthosine 5'-phosphate + H2O <=> Xanthosine + Orthophosphate (R02719, EC 3.1.3.5). Catalysed by 5'-nucleotidase: XFF4834R_chr29170; 5'/3'-nucleotidase: surE (XFF4834R_chr27860).
  L-Asparagine <=> L-Aspartate. L-Asparagine + H2O <=> L-Aspartate + Ammonia (R00485, EC 3.5.1.1). Catalysed by L-asparaginase: XFF4834R_chr09390; L-asparaginase / beta-aspartyl-peptidase: iaaA (XFF4834R_chr02210).
  Sulfate <=> Adenylyl sulfate. ATP + Sulfate <=> Diphosphate + Adenylyl sulfate (R00529, EC 2.7.7.4). Catalysed by bifunctional enzyme CysN/CysC: cysN (XFF4834R_chr13210); sulfate adenylyltransferase subunit 2: cysD (XFF4834R_chr13200).
  L-Asparagine <=> L-Aspartate. ATP + L-Aspartate + L-Glutamine + H2O <=> AMP + Diphosphate + L-Asparagine + L-Glutamate (R00578, EC 6.3.5.4). Catalysed by asparagine synthase (glutamine-hydrolysing): wbqG (XFF4834R_chr30230), asnB (XFF4834R_chr30630).
  N-Acetylornithine <=> L-Ornithine. N-Acetylornithine + H2O <=> Acetate + L-Ornithine (R00669, EC 3.5.1.16). Catalysed by acetylornithine deacetylase: argE (XFF4834R_chr23540).
  Ethanol <=> Acetaldehyde. Ethanol + NADP+ <=> Acetaldehyde + NADPH + H+ (R00746, EC 1.1.1.2). Catalysed by alcohol dehydrogenase (NADP+): XFF4834R_chr00320.
  Ethanol <=> Acetaldehyde. Ethanol + NAD+ <=> Acetaldehyde + NADH + H+ (R00754, EC 1.1.1.1). Catalysed by alcohol dehydrogenase: XFF4834R_chr18010; S-(hydroxymethyl)glutathione dehydrogenase / alcohol dehydrogenase: XFF4834R_chr06610, frmA (XFF4834R_chr07420).
  5-Phosphoribosylamine <=> 5-Phospho-alpha-D-ribose 1-diphosphate. 5-Phosphoribosylamine + Diphosphate + L-Glutamate <=> L-Glutamine + 5-Phospho-alpha-D-ribose 1-diphosphate + H2O (R01072, EC 2.4.2.14). Catalysed by amidophosphoribosyltransferase: purF (XFF4834R_chr10360).
  L-Leucine <=> 4-Methyl-2-oxopentanoate. L-Leucine + H2O + NAD+ <=> 4-Methyl-2-oxopentanoate + Ammonia + NADH + H+ (R01088, EC 1.4.1.9). Catalysed by leucine dehydrogenase: XFF4834R_chr31500.
  L-Leucine <=> 4-Methyl-2-oxopentanoate. L-Leucine + 2-Oxoglutarate <=> 4-Methyl-2-oxopentanoate + L-Glutamate (R01090, EC 2.6.1.42). Catalysed by branched-chain amino acid aminotransferase: ilvE.
  Butanoyl-CoA <=> Crotonoyl-CoA. Butanoyl-CoA + NAD+ <=> Crotonoyl-CoA + NADH + H+ (R01171, EC 1.3.1.44). Catalysed by enoyl-[acyl-carrier protein] reductase / trans-2-enoyl-CoA reductase (NAD+): XFF4834R_chr01120.
  alpha-D-Glucose <=> beta-D-Glucose (R01602, EC 5.1.3.3). Catalysed by aldose 1-epimerase: galM (XFF4834R_chr32480).
  beta-D-Glucose <=> beta-D-Glucose 6-phosphate. ATP + beta-D-Glucose <=> ADP + beta-D-Glucose 6-phosphate (R01600, EC 2.7.1.2). Catalysed by glucokinase: nagKIIB, nagKIIA, glk.
  alpha-D-Glucose <=> alpha-D-Glucose 6-phosphate. ATP + alpha-D-Glucose <=> ADP + alpha-D-Glucose 6-phosphate (R01786, EC 2.7.1.2). Catalysed by glucokinase: nagKIIB, nagKIIA, glk.
  (S)-3-Hydroxybutanoyl-CoA <=> Acetoacetyl-CoA. (S)-3-Hydroxybutanoyl-CoA + NAD+ <=> Acetoacetyl-CoA + NADH + H+ (R01975, EC 1.1.1.35). Catalysed by 3-hydroxyacyl-CoA dehydrogenase / enoyl-CoA hydratase / 3-hydroxybutyryl-CoA epimerase: fadJ (XFF4834R_chr31830).
  N-Acetylornithine <=> N-Acetyl-L-glutamate 5-semialdehyde. N-Acetylornithine + 2-Oxoglutarate <=> N-Acetyl-L-glutamate 5-semialdehyde + L-Glutamate (R02283, EC 2.6.1.11). Catalysed by acetylornithine/N-succinyldiaminopimelate aminotransferase: argD (XFF4834R_chr12180).
  Prunasin <=> Mandelonitrile. Prunasin + H2O <=> Mandelonitrile + D-Glucose (R02558, EC 3.2.1.21). Catalysed by beta-glucosidase: XFF4834R_chr15570, celD, bglS, bglX1, bglX4.
  Prunasin <=> Amygdalin. Prunasin + D-Glucose <=> Amygdalin + H2O (R02985, EC 3.2.1.21). Catalysed by beta-glucosidase: XFF4834R_chr15570, celD, bglS, bglX1, bglX4.
  (S)-3-Hydroxybutanoyl-CoA <=> Crotonoyl-CoA. (S)-3-Hydroxybutanoyl-CoA <=> Crotonoyl-CoA + H2O (R03026, EC 4.2.1.150, 4.2.1.17). Catalysed by short-chain-enoyl-CoA hydratase: XFF4834R_chr29290; 3-hydroxyacyl-CoA dehydrogenase / enoyl-CoA hydratase / 3-hydroxybutyryl-CoA epimerase: fadJ.
  Links (S)-2-Methylbutanoyl-CoA and CoA. (S)-2-Methylbutanoyl-CoA + Enzyme N6-(dihydrolipoyl)lysine <=> CoA + [Dihydrolipoyllysine-residue (2-methylpropanoyl)transferase] S-(2-methylbutanoyl)dihydrolipoyllysine (R03174, EC 2.3.1.168). Catalysed by 2-oxoisovalerate dehydrogenase E2 component (dihydrolipoyl transacylase): XFF4834R_chr04350.
  5-Phosphoribosylamine <=> 5'-Phosphoribosylglycinamide. ATP + 5-Phosphoribosylamine + Glycine <=> ADP + Orthophosphate + 5'-Phosphoribosylglycinamide (R04144, EC 6.3.4.13). Catalysed by phosphoribosylamine---glycine ligase: purD (XFF4834R_chr05080).
  5'-Phosphoribosylglycinamide <=> 5'-Phosphoribosyl-N-formylglycinamide. 10-Formyltetrahydrofolate + 5'-Phosphoribosylglycinamide <=> Tetrahydrofolate + 5'-Phosphoribosyl-N-formylglycinamide (R04325, EC 2.1.2.2). Catalysed by phosphoribosylglycinamide formyltransferase 1: purN (XFF4834R_chr16780).
  5'-Phosphoribosyl-N-formylglycinamide <=> 2-(Formamido)-N1-(5'-phosphoribosyl)acetamidine. ATP + 5'-Phosphoribosyl-N-formylglycinamide + L-Glutamine + H2O <=> ADP + Orthophosphate + 2-(Formamido)-N1-(5'-phosphoribosyl)acetamidine + L-Glutamate (R04463, EC 6.3.5.3). Catalysed by phosphoribosylformylglycinamidine synthase: purL (XFF4834R_chr34440).
  2-(Formamido)-N1-(5'-phosphoribosyl)acetamidine <=> Aminoimidazole ribotide. ATP + 2-(Formamido)-N1-(5'-phosphoribosyl)acetamidine <=> ADP + Orthophosphate + Aminoimidazole ribotide (R04208, EC 6.3.3.1). Catalysed by phosphoribosylformylglycinamidine cyclo-ligase: purM (XFF4834R_chr16800).
  Aminoimidazole ribotide <=> 5-Carboxyamino-1-(5-phospho-D-ribosyl)imidazole. ATP + Aminoimidazole ribotide + HCO3- <=> ADP + Orthophosphate + 5-Carboxyamino-1-(5-phospho-D-ribosyl)imidazole (R07404, EC 6.3.4.18). Catalysed by 5-(carboxyamino)imidazole ribonucleotide synthase: purK (XFF4834R_chr26740).
  5-Carboxyamino-1-(5-phospho-D-ribosyl)imidazole <=> 1-(5-Phospho-D-ribosyl)-5-amino-4-imidazolecarboxylate (R07405, EC 5.4.99.18). Catalysed by 5-(carboxyamino)imidazole ribonucleotide mutase: purE (XFF4834R_chr26750).
  1-(5-Phospho-D-ribosyl)-5-amino-4-imidazolecarboxylate <=> 1-(5'-Phosphoribosyl)-5-amino-4-(N-succinocarboxamide)-imidazole. ATP + 1-(5-Phospho-D-ribosyl)-5-amino-4-imidazolecarboxylate + L-Aspartate <=> ADP + Orthophosphate + 1-(5'-Phosphoribosyl)-5-amino-4-(N-succinocarboxamide)-imidazole (R04591, EC 6.3.2.6). Catalysed by phosphoribosylaminoimidazole-succinocarboxamide synthase: XFF4834R_chr04590.
  1-(5'-Phosphoribosyl)-5-amino-4-(N-succinocarboxamide)-imidazole <=> 1-(5'-Phosphoribosyl)-5-amino-4-imidazolecarboxamide. 1-(5'-Phosphoribosyl)-5-amino-4-(N-succinocarboxamide)-imidazole <=> Fumarate + 1-(5'-Phosphoribosyl)-5-amino-4-imidazolecarboxamide (R04559, EC 4.3.2.2). Catalysed by adenylosuccinate lyase: purB (XFF4834R_chr29750).
  1-(5'-Phosphoribosyl)-5-amino-4-imidazolecarboxamide <=> 1-(5'-Phosphoribosyl)-5-formamido-4-imidazolecarboxamide. 10-Formyltetrahydrofolate + 1-(5'-Phosphoribosyl)-5-amino-4-imidazolecarboxamide <=> Tetrahydrofolate + 1-(5'-Phosphoribosyl)-5-formamido-4-imidazolecarboxamide (R04560, EC 2.1.2.3). Catalysed by phosphoribosylaminoimidazolecarboxamide formyltransferase / IMP cyclohydrolase: purH.
  5'-Phosphoribosylglycinamide <=> 5'-Phosphoribosyl-N-formylglycinamide. Formate + ATP + 5'-Phosphoribosylglycinamide <=> ADP + Orthophosphate + 5'-Phosphoribosyl-N-formylglycinamide (R06974, EC 6.3.1.21). Catalysed by phosphoribosylglycinamide formyltransferase 2: purT (XFF4834R_chr33030).
  (2S,3S)-3-Hydroxy-2-methylbutanoyl-CoA <=> 2-Methylacetoacetyl-CoA. (2S,3S)-3-Hydroxy-2-methylbutanoyl-CoA + NAD+ <=> 2-Methylacetoacetyl-CoA + NADH + H+ (R04203, EC 1.1.1.35). Catalysed by 3-hydroxyacyl-CoA dehydrogenase / enoyl-CoA hydratase / 3-hydroxybutyryl-CoA epimerase: fadJ.
  (2S,3S)-3-Hydroxy-2-methylbutanoyl-CoA <=> 2-Methylbut-2-enoyl-CoA. (2S,3S)-3-Hydroxy-2-methylbutanoyl-CoA <=> 2-Methylbut-2-enoyl-CoA + H2O (R04204, EC 4.2.1.17). Catalysed by 3-hydroxyacyl-CoA dehydrogenase / enoyl-CoA hydratase / 3-hydroxybutyryl-CoA epimerase: fadJ.
  2-Octaprenyl-6-methoxy-1,4-benzoquinone <=> 2-Octaprenyl-3-methyl-6-methoxy-1,4-benzoquinone. 2-Octaprenyl-6-methoxy-1,4-benzoquinone + S-Adenosyl-L-methionine <=> 2-Octaprenyl-3-methyl-6-methoxy-1,4-benzoquinone + S-Adenosyl-L-homocysteine (R04990). Catalysed by demethylmenaquinone methyltransferase / 2-methoxy-6-polyprenyl-1,4-benzoquinol methylase: ubiE.
  2-Octaprenyl-3-methyl-5-hydroxy-6-methoxy-1,4-benzoquinone <=> Ubiquinone-8. 2-Octaprenyl-3-methyl-5-hydroxy-6-methoxy-1,4-benzoquinone + S-Adenosyl-L-methionine <=> Ubiquinone-8 + S-Adenosyl-L-homocysteine (R05614, EC 2.1.1.64). Catalysed by 2-polyprenyl-6-hydroxyphenyl methylase / 3-demethylubiquinone-9 3-methyltransferase: ubiG.
  UDP-glucose <=> D-Glucose 1-phosphate. UTP + D-Glucose 1-phosphate <=> Diphosphate + UDP-glucose (R00289, EC 2.7.7.9). Catalysed by UTP--glucose-1-phosphate uridylyltransferase: galU (XFF4834R_chr22950).
  D-Fructose <=> D-Fructose 6-phosphate. ATP + D-Fructose <=> ADP + D-Fructose 6-phosphate (R00760, EC 2.7.1.4). Catalysed by fructokinase: scrK (XFF4834R_chr29560).
  Sucrose <=> D-Fructose. Sucrose + H2O <=> D-Fructose + D-Glucose (R00801, EC 3.2.1.20). Catalysed by alpha-glucosidase: XFF4834R_chr13280, XFF4834R_chr26360.
  UDP-glucose <=> alpha,alpha'-Trehalose 6-phosphate. UDP-glucose + alpha-D-Glucose 6-phosphate <=> UDP + alpha,alpha'-Trehalose 6-phosphate (R02737, EC 2.4.1.15). Catalysed by trehalose 6-phosphate synthase: otsA (XFF4834R_chr14160).
  alpha,alpha'-Trehalose 6-phosphate <=> alpha,alpha-Trehalose. alpha,alpha'-Trehalose 6-phosphate + H2O <=> alpha,alpha-Trehalose + Orthophosphate (R02778, EC 3.1.3.12). Catalysed by trehalose 6-phosphate phosphatase: otsB (XFF4834R_chr14180).
  (S)-3-Methyl-2-oxopentanoic acid + Enzyme N6-(lipoyl)lysine <=> [Dihydrolipoyllysine-residue (2-methylpropanoyl)transferase] S-(2-methylbutanoyl)dihydrolipoyllysine + CO2 (R04225, EC 1.2.4.4). Catalysed by 2-oxoisovalerate dehydrogenase E1 component subunit alpha: XFF4834R_chr04380; 2-oxoisovalerate dehydrogenase E1 component subunit beta: XFF4834R_chr04370.
  Enzyme N6-(dihydrolipoyl)lysine + NAD+ <=> Enzyme N6-(lipoyl)lysine + NADH + H+ (R07618, EC 1.8.1.4). Catalysed by dihydrolipoyl dehydrogenase: XFF4834R_chr29820, lpdA.

Other genes on the map:
  XFF4834R_chr23070: putative carbon-nitrogen hydrolase [K12251; EC 3.5.1.53]

Modules complete in this genome:
  Valine/isoleucine biosynthesis, pyruvate => valine / 2-oxobutanoate => isoleucine (M00019)
  Shikimate pathway, phosphoenolpyruvate + erythrose-4P => chorismate (M00022)
  Tryptophan biosynthesis, chorismate => tryptophan (M00023)
  Phenylalanine biosynthesis, chorismate => phenylpyruvate => phenylalanine (M00024)
  Riboflavin biosynthesis, plants and bacteria, GTP => riboflavin/FMN/FAD (M00125)
  Histidine biosynthesis, PRPP => histidine (M00026)
  Glyoxylate cycle (M00012)
  Pantothenate biosynthesis, valine/L-aspartate => pantothenate (M00119)
  Threonine biosynthesis, aspartate => homoserine => threonine (M00018)
  Heme biosynthesis, plants and bacteria, glutamate => heme (M00121)
  Leucine biosynthesis, 2-oxoisovalerate => 2-oxoisocaproate (M00432)
  Siroheme biosynthesis, glutamyl-tRNA => siroheme (M00846)
  dTDP-L-Rha biosynthesis, Glc-1P => dTDP-L-Rha (M00793)

Related pathways:
  Glycolysis / Gluconeogenesis; Citrate cycle (TCA cycle); Pentose phosphate pathway; Ascorbate and aldarate metabolism; Ubiquinone and other terpenoid-quinone biosynthesis; Arginine biosynthesis; Purine metabolism; Alanine, aspartate and glutamate metabolism; Glycine, serine and threonine metabolism; Monobactam biosynthesis; Cysteine and methionine metabolism; Valine, leucine and isoleucine degradation; Valine, leucine and isoleucine biosynthesis; Lysine biosynthesis; Carbapenem biosynthesis; Histidine metabolism; Tryptophan metabolism; Phenylalanine, tyrosine and tryptophan biosynthesis; Novobiocin biosynthesis; Cyanoamino acid metabolism; Starch and sucrose metabolism; Streptomycin biosynthesis; Polyketide sugar unit biosynthesis; Acarbose and validamycin biosynthesis; Glycerophospholipid metabolism; alpha-Linolenic acid metabolism; Glyoxylate and dicarboxylate metabolism; Butanoate metabolism; Riboflavin metabolism; Pantothenate and CoA biosynthesis; Porphyrin metabolism; Terpenoid backbone biosynthesis; Biosynthesis of various alkaloids; Biosynthesis of various plant secondary metabolites; Biosynthesis of siderophore group nonribosomal peptides
